2015_01_13_model (marichards/methanococcus): D-Glutamine and D-glutamate metabolism
Organism: an organism or community that the file does not name
3 reactions.
The model file names no subsystems; reactions are grouped by the subsystem or pathway that their identifiers have in BiGG, VMH, KEGG or MetaCyc, so a group may be only a fragment of its pathway.

1. UDP-N-acetylmuramate:L-alanine ligase (ADP-forming), EC 6.3.2.8
   L-Alanine + ATP + UDP-MurNAc -> H + Phosphate + ADP + UDP-N-acetylmuramoyl-L-alanine  (cytosol)

2. UDP-N-acetylmuramoyl-L-alanine:D-glutamate ligase(ADP-forming), EC 6.3.2.9
   ATP + UDP-N-acetylmuramoyl-L-alanine + D-Glutamate -> H + Phosphate + ADP + UDP-N-acetylmuramoyl-L-alanyl-D-glutamate  (cytosol)

3. L-Glutamate racemase, EC 5.1.1.3
   L-Glutamate -> D-Glutamate  (cytosol)